One subsystem of Gut microbiome atlas model msp_0399, a genome-scale metabolic model of Faecalibacterium prausnitzii 5 (metagenomic species pangenome msp_0399): 5 reactions.
The model file names no subsystems; reactions are grouped by the subsystem or pathway that their identifiers have in BiGG, VMH, KEGG or MetaCyc, so a group may be only a fragment of its pathway.

reaction | equation | compartment | EC | gene rule | PMID
rxn03644 | D-arabino-6-Phospho-hex-3-ulose <-> D-fructose-6-phosphate | cytosol | 5.-.-.- | - | -
ATP:D-fructose-6-phosphate 1-phosphotransferase | ATP + D-fructose-6-phosphate -> ADP + D-fructose-1,6-bisphosphate | cytosol | 2.7.1.11 | - | -
D-Fructose-1,6-bisphosphate 1-phosphohydrolase | H2O + D-fructose-1,6-bisphosphate -> Phosphate + H+ + D-fructose-6-phosphate | cytosol | 3.1.3.11 | - | -
D-Fructose-1,6-bisphosphate D-glyceraldehyde-3-phosphate-lyase | D-fructose-1,6-bisphosphate <-> Glycerone-phosphate + Glyceraldehyde3-phosphate | cytosol | 4.1.2.13 | - | -
rxn07849 | H2O + Formylmethanofuran <-> Formate + Methanofuran | cytosol | 1.2.99.5 | - | -

Subsystem: Methane metabolism